1262869.0 (lanl/friendlyNets): Folate biosynthesis
Organism: Dialister sp. CAG:357
13 reactions and 9 genes.
The model file names no subsystems; reactions are grouped by the subsystem or pathway that their identifiers have in BiGG, VMH, KEGG or MetaCyc, so a group may be only a fragment of its pathway.

reaction | equation | compartment | EC | gene rule | PMID
4-amino-4-deoxychorismate pyruvate-lyase | ADC -> Pyruvate + H+ + ABEE | cytosol | 4.1.3.38 | CDD80846.1 | -
2-amino-4-hydroxy-6-hydroxymethyl-7,8-dihydropteridine-diphosphate:4-aminobenzoate 2-amino-4-hydroxydihydropteridine-6-methenyltransferase | ABEE + 2-Amino-4-hydroxy-6-hydroxymethyl-7-8-dihydropteridinediphosphate -> PPi + H+ + Dihydropteroate | cytosol | 2.5.1.15 | CDD78707.1 or CDD78705.1 | -
2-amino-4-hydroxy-6-hydroxymethyl-7,8-dihydropteridine:4-aminobenzoate 2-amino-4-hydroxydihydropteridine-6-methenyltransferase | ABEE + 6-hydroxymethyl dihydropterin <-> H2O + Dihydropteroate | cytosol | 2.5.1.15 | CDD78707.1 or CDD78705.1 | -
7,8-dihydropteroate:L-glutamate ligase (ADP-forming) | ATP + L-Glutamate + Dihydropteroate -> ADP + Phosphate + H+ + Dihydrofolate | cytosol | 6.3.2.12, 6.3.2.17 | CDD79015.1 and CDD79015.1 | -
GTP 8,9-hydrolase | H2O + GTP -> Formamidopyrimidine nucleoside triphosphate | cytosol | 3.5.4.16 | CDD78953.1 | -
formamidopyrimidine nucleoside triphosphate amidohydrolase | Formamidopyrimidine nucleoside triphosphate + H2O <-> 2,5-Diaminopyrimidine nucleoside triphosphate + Formate + H+ | cytosol | 3.5.4.16 | CDD78953.1 | -
2,5-Diaminopyrimidine nucleoside triphosphate mutase | 2,5-Diaminopyrimidine nucleoside triphosphate <-> 2,5-Diamino-6-(5'-triphosphoryl-3',4'-trihydroxy-2'-oxopentyl)- amino-4-oxopyrimidine | cytosol | 3.5.4.16 | CDD78953.1 | -
2-Amino-4-hydroxy-6-(erythro-1,2,3-trihydroxypropyl) dihydropteridine triphosphate hydrolase | 2,5-Diamino-6-(5'-triphosphoryl-3',4'-trihydroxy-2'-oxopentyl)- amino-4-oxopyrimidine -> 7,8-Dihydroneopterin 3'-triphosphate + H2O | cytosol | 3.5.4.16 | CDD81174.1 or CDD78953.1 | -
2-Amino-4-hydroxy-6-(erythro-1,2,3-trihydroxypropyl) dihydropteridine triphosphate phosphohydrolase (alkaline optimum) | 3 H2O + 7,8-Dihydroneopterin 3'-triphosphate -> 3 Phosphate + 3 H+ + Dihydroneopterin | cytosol | 3.1.3.1 | CDD79489.1 | -
2-amino-4-hydroxy-6-(D-erythro-1,2,3-trihydroxypropyl)-7,8-dihydropteridine glycolaldehyde-lyase | Dihydroneopterin <-> Glycolaldehyde + 6-hydroxymethyl dihydropterin | cytosol | 4.1.2.25 | CDD78706.1 | -
ATP:2-amino-4-hydroxy-6-hydroxymethyl-7,8-dihydropteridine 6'-pyrophosphotransferase | ATP + 6-hydroxymethyl dihydropterin -> AMP + H+ + 2-Amino-4-hydroxy-6-hydroxymethyl-7-8-dihydropteridinediphosphate | cytosol | 2.7.6.3 | CDD78705.1 | -
Tetrahydrofolate:L-glutamate gamma-ligase (ADP-forming) | ATP + L-Glutamate + Tetrahydrofolate -> THF-L-glutamate + ADP + Phosphate + H+ | cytosol | 6.3.2.17 | CDD79015.1 | -
7-aminomethyl-7-carbaguanine:NADP+ oxidoreductase | Base Q + 2 NADP <-> 7-Cyano-7-deazaguanine + 2 NADPH + 3 H+ | cytosol | 1.7.1.13 | CDD80924.1 | -